GCA_001729785.1 (dienerlab/2026_strain_course): L-cysteine degradation II
Organism: an organism or community that the file does not name
7 reactions and 9 genes.

1. L-cystathionine cysteine-lyase (deaminating; 2-oxobutanoate-forming), EC 4.4.1.1, 4.4.1.28
   H2O + Cystathionine -> NH3 + 2-Oxobutyrate + L-Cysteine  (cytosol)
   Genes: CP017183_1_1833 or CP017183_1_1834 or CP017183_1_1899 or CP017183_1_3048 or CP017183_1_3053 or CP017183_1_3740 or CP017183_1_3762 or CP017183_1_4195 or CP017183_1_965

2. L-Cysteine hydrogen-sulfide-lyase (deaminating; pyruvate-forming), EC 4.4.1.13
   H2O + L-Cysteine -> H+ + Pyruvate + NH3 + H2S  (cytosol)
   Genes: CP017183_1_1833 or CP017183_1_1834 or CP017183_1_1899 or CP017183_1_3048 or CP017183_1_3053 or CP017183_1_3740 or CP017183_1_3762 or CP017183_1_4195 or CP017183_1_965

3. L-Cystine L-Cysteine-lyase (deaminating), EC 4.4.1.13
   H2O + L-Cystine <-> Pyruvate + NH3 + Thiocysteine  (cytosol)
   Genes: CP017183_1_1833 or CP017183_1_1834 or CP017183_1_1899 or CP017183_1_3048 or CP017183_1_3053 or CP017183_1_3740 or CP017183_1_3762 or CP017183_1_4195 or CP017183_1_965

4. Selenomethionine methanethiol-lyase (deaminating), EC 4.4.1.1, 4.4.1.28
   H2O + Selenomethionine <-> NH3 + 2-Oxobutyrate + Methaneselenol  (cytosol)
   Genes: CP017183_1_1833 or CP017183_1_1834 or CP017183_1_1899 or CP017183_1_3048 or CP017183_1_3053 or CP017183_1_3740 or CP017183_1_3762 or CP017183_1_4195 or CP017183_1_965

5. Selenocystathionine Lysteine-lyase (deaminating), EC 4.4.1.1, 4.4.1.28
   H2O + Selenocystathionine <-> NH3 + 2-Oxobutyrate + Selenocysteine  (cytosol)
   Genes: CP017183_1_1833 or CP017183_1_1834 or CP017183_1_1899 or CP017183_1_3048 or CP017183_1_3053 or CP017183_1_3740 or CP017183_1_3762 or CP017183_1_4195 or CP017183_1_965

6. 2-Aminobut-2-enoate aminohydrolase (spontaneous), EC 4.4.1.1, 4.4.1.28
   H2O + 2-Aminobut-2-enoate -> NH3 + 2-Oxobutyrate  (cytosol)
   Genes: CP017183_1_1833 or CP017183_1_1834 or CP017183_1_1899 or CP017183_1_3048 or CP017183_1_3053 or CP017183_1_3740 or CP017183_1_3762 or CP017183_1_4195 or CP017183_1_965

7. 2-iminopropanoate deaminase, EC 3.5.99.10
   H2O + 2-iminiopropanoate -> Pyruvate + NH3  (cytosol)

Genes: CP017183_1_1833, CP017183_1_1834, CP017183_1_1899, CP017183_1_3048, CP017183_1_3053, CP017183_1_3740, CP017183_1_3762, CP017183_1_4195, CP017183_1_965